YK0001 (franciscozorrilla/melanie_screen_GEMs): Fatty acid synthesis
Organism: an organism or community that the file does not name
14 reactions and 6 genes.
The model file names no subsystems; reactions are grouped by the subsystem or pathway that their identifiers have in BiGG, VMH, KEGG or MetaCyc, so a group may be only a fragment of its pathway.

1. Fatty acid biosynthesis (n-C10:0) (C100SN)
   Acetoacetyl-ACP + 11 H+ + 3 Malonyl-[acyl-carrier protein] + 8 NADPH → 3 Acyl carrier protein + 3 CO2 + Decanoyl-ACP (n-C10:0ACP) + 4 H2O + 8 NADP+  (cytosol)
   Genes: NZ_CP059048_1_1809 or (NZ_CP059048_1_1809 and NZ_CP059048_1_715)

2. Fatty acid biosynthesis (n-C12:0) (FASC120ACP)
   Decanoyl-ACP (n-C10:0ACP) + 3 H+ + Malonyl-[acyl-carrier protein] + 2 NADPH → Acyl carrier protein + CO2 + Dodecanoyl-ACP (n-C12:0ACP) + H2O + 2 NADP+  (cytosol)
   Genes: NZ_CP059048_1_1809 or (NZ_CP059048_1_1809 and NZ_CP059048_1_715)

3. Fatty acid biosynthesis (n-C14:0) (FASC140ACP)
   Dodecanoyl-ACP (n-C12:0ACP) + 3 H+ + Malonyl-[acyl-carrier protein] + 2 NADPH → Acyl carrier protein + CO2 + H2O + Myristoyl-ACP (n-C14:0ACP) + 2 NADP+  (cytosol)
   Genes: NZ_CP059048_1_1809 or (NZ_CP059048_1_1809 and NZ_CP059048_1_715)

4. Fatty acid biosynthesis (n-C16:0) (FASC160ACP)
   3 H+ + Malonyl-[acyl-carrier protein] + Myristoyl-ACP (n-C14:0ACP) + 2 NADPH → Acyl carrier protein + CO2 + H2O + 2 NADP+ + Palmitoyl-ACP (n-C16:0ACP)  (cytosol)
   Genes: NZ_CP059048_1_1809 or (NZ_CP059048_1_1809 and NZ_CP059048_1_715)

5. Fatty acid biosynthesis (n-C18:0) (FASC180ACP)
   3 H+ + Malonyl-[acyl-carrier protein] + 2 NADPH + Palmitoyl-ACP (n-C16:0ACP) → Acyl carrier protein + CO2 + H2O + 2 NADP+ + Octadecanoyl-ACP (n-C18:0ACP)  (cytosol)
   Genes: NZ_CP059048_1_1809 or (NZ_CP059048_1_1809 and NZ_CP059048_1_715)

6. Fatty acid biosynthesis (n-C20:0) (FASC200ACP)
   3 H+ + Malonyl-[acyl-carrier protein] + 2 NADPH + Octadecanoyl-ACP (n-C18:0ACP) → Acyl carrier protein + CO2 + H2O + 2 NADP+ + Eicosanoyl-ACP (n-C20:0)  (cytosol)
   Genes: NZ_CP059048_1_1809 or (NZ_CP059048_1_1809 and NZ_CP059048_1_715)

7. Fatty acid biosynthesis (n-C18:1) (FASC181ACP)
   2 H+ + Malonyl-[acyl-carrier protein] + NADPH + Palmitoyl-ACP (n-C16:0ACP) → Acyl carrier protein + CO2 + H2O + NADP+ + Cis-octadec-11-enoyl-[acyl-carrier protein] (n-C18:1)  (cytosol)
   Genes: NZ_CP059048_1_1809 or (NZ_CP059048_1_1809 and NZ_CP059048_1_715)

8. KAS HP2 (KAS_HP2)
   2 H+ + Malonyl-[acyl-carrier protein] + NADPH + Palmitoyl-ACP (n-C16:0ACP) → (R)-3-Hydroxyoctadecanoyl-[acyl-carrier protein] + Acyl carrier protein + CO2 + NADP+  (cytosol)
   Genes: NZ_CP059048_1_1809 or (NZ_CP059048_1_1809 and NZ_CP059048_1_715)

9. Fatty acid biosynthesis (n-C16:1) (FASC161ACP)
   2 H+ + Malonyl-[acyl-carrier protein] + Myristoyl-ACP (n-C14:0ACP) + NADPH → Acyl carrier protein + CO2 + H2O + Cis-hexadec-9-enoyl-[acyl-carrier protein] (n-C16:1) + NADP+  (cytosol)
   Genes: NZ_CP059048_1_1809 or (NZ_CP059048_1_1809 and NZ_CP059048_1_715)

10. KAS HP (KAS_HP)
   2 H+ + Malonyl-[acyl-carrier protein] + Myristoyl-ACP (n-C14:0ACP) + NADPH → R-3-hydroxypalmitoyl-[acyl-carrier protein] + Acyl carrier protein + CO2 + NADP+  (cytosol)
   Genes: NZ_CP059048_1_1809 or (NZ_CP059048_1_1809 and NZ_CP059048_1_715)

11. Fatty acid biosynthesis (n-C14:1) (FASC141ACP)
   Dodecanoyl-ACP (n-C12:0ACP) + 2 H+ + Malonyl-[acyl-carrier protein] + NADPH → Acyl carrier protein + CO2 + H2O + NADP+ + Cis-tetradec-7-enoyl-[acyl-carrier protein] (n-C14:1)  (cytosol)
   Genes: NZ_CP059048_1_1809 or (NZ_CP059048_1_1809 and NZ_CP059048_1_715)

12. B-ketoacyl synthetase (octadecanoate) (KAS13), EC 2.3.1.41
   Acetyl-CoA + 23 H+ + 8 Malonyl-CoA + 16 NADPH → 8 CO2 + 9 CoA + 7 H2O + 16 NADP+ + Octadecanoate (n-C18:0)  (cytosol)
   Genes: NZ_CP059048_1_697 or (NZ_CP059048_1_445 and NZ_CP059048_1_696 and NZ_CP059048_1_697) or (NZ_CP059048_1_696 and NZ_CP059048_1_697 and NZ_CP059048_1_699)

13. B-ketoacyl synthetase (n-C18:1) (KAS17)
   Acetyl-CoA + 22 H+ + 8 Malonyl-CoA + 15 NADPH → 8 CO2 + 9 CoA + 7 H2O + 15 NADP+ + Octadecenoate (n-C18:1)  (cytosol)
   Genes: NZ_CP059048_1_697 or (NZ_CP059048_1_445 and NZ_CP059048_1_696 and NZ_CP059048_1_697) or (NZ_CP059048_1_696 and NZ_CP059048_1_697 and NZ_CP059048_1_699)

14. B-ketoacyl synthetase (n-C16:1) (KAS7)
   Acetyl-CoA + 19 H+ + 7 Malonyl-CoA + 13 NADPH → 7 CO2 + 8 CoA + 6 H2O + Hexadecenoate (n-C16:1) + 13 NADP+  (cytosol)
   Genes: NZ_CP059048_1_697 or (NZ_CP059048_1_445 and NZ_CP059048_1_696 and NZ_CP059048_1_697) or (NZ_CP059048_1_696 and NZ_CP059048_1_697 and NZ_CP059048_1_699)

Genes: NZ_CP059048_1_1809, NZ_CP059048_1_715, NZ_CP059048_1_697, NZ_CP059048_1_445, NZ_CP059048_1_696, NZ_CP059048_1_699